2-acetamido-4-amino-2,4,6-trideoxy-alpha-D-galactosyl-diphospho-ditrans,octacis-undecaprenol biosynthesis in Veillonella parvula DSM 2008
Subsystem of Generated by homology with MetaCyc database (JunGeng/Microbiota-D3), a genome-scale metabolic model of Veillonella parvula DSM 2008. It holds 3 reactions and 3 genes.

1. UDP-acetamido-4-amino-6-deoxygalactopyranose transferase;undecaprenyl-phosphate 2-acetamido-4-amino-2,4,6-trideoxy-alpha-D-galactose phosphotransferase (RXN-15377)
   UDP-2-acetamido-4-amino-2,4,6-trideoxy-alpha-D-galactose + di-trans,octa-cis-undecaprenyl phosphate => 2-acetamido-4-amino-2,4,6-trideoxy-alpha-D-galactosyl-diphospho-ditrans,octacis-undecaprenol + UMP  (system)
   Genes: CKV63_RS03425 [WP_012864175.1]
   Evidence: PMID 23458065

2. UDP-acetamido-4-amino-6-deoxygalactopyranose transaminase;UDP-2-acetamido-2,6-dideoxy-alpha-D-xylo-hex-4-ulose aminotransferase (RXN-15376), EC 2.6.1.92
   2-oxoglutarate + UDP-2-acetamido-4-amino-2,4,6-trideoxy-alpha-D-galactose <=> UDP-2-acetamido-2,6-dideoxy-alpha-D-xylo-hex-4-ulose + L-glutamate  (system)
   Genes: CKV63_RS03420 [WP_012864174.1]
   Evidence: PMID 23458065

3. UDP-N-acetylglucosamine 4,6-dehydratase (configuration-retaining);UDP-N-acetylglucosamine C-6 dehydratase (RXN-13252), EC 4.2.1.135
   UDP-N-acetyl-alpha-D-glucosamine => UDP-2-acetamido-2,6-dideoxy-alpha-D-xylo-hex-4-ulose + H2O  (system)
   Genes: CKV63_RS03405 [WP_012864171.1]
   Evidence: PMID 6286454, 16286454, 21506607